Cysteine and methionine metabolism in an organism or community that the file does not name
Subsystem of 1496.3126.PATRIC.KEGGprot.bhi (csbl/cdifficile_diet_interactions), a genome-scale metabolic model of an organism or community that the file does not name. It holds 26 reactions and 41 genes.
The model file names no subsystems; reactions are grouped by the subsystem or pathway that their identifiers have in BiGG, VMH, KEGG or MetaCyc, so a group may be only a fragment of its pathway.
Identifiers like cdc:CD196_2575 are KEGG genes, often of other species, which seem to stand in for this genome's matching genes.

1. L-Cystine L-Cysteine-Lyase (Deaminating), EC 4.4.1.1, 4.4.1.8
   L-Cystine + H2O ⇌ Thiocysteine + NH3 + Pyruvate  (cytosol)
   Genes: cdc:CD196_2575 or cdc:CD196_2817 or cdc:CD196_2537 or cdc:CD196_2330 or cdc:CD196_1806 or fpe:Ferpe_0257 or cdc:CD196_3217

2. 3-Mercaptopyruvate:cyanide sulfurtransferase, EC 2.8.1.2
   Mercaptopyruvate + Sulfite ⇌ Pyruvate + H2S2O3  (cytosol)
   Genes: cdf:CD630_15350

3. Beta-cystathionase, EC 4.4.1.8
   (2R)-2-azaniumyl-4-{[(2R)-2-azaniumyl-2-carboxylatoethyl]sulfanyl}butanoate + H2O → NH3 + Pyruvate + Homocysteine  (cytosol)
   Genes: cdc:CD196_2575 or cdc:CD196_2817 or cdc:CD196_2537 or cdc:CD196_2330 or cdc:CD196_1806 or fpe:Ferpe_0257 or cdc:CD196_3217

4. 5-Methyltetrahydrofolate:L-homocysteine S-methyltransferase, EC 2.1.1.13
   Homocysteine + 5-Methyltetrahydrofolate ⇌ L-Methionine + Tetrahydrofolate  (cytosol)
   Genes: cdc:CD196_3388 or eel:EUBELI_01383

5. Methionine Adenosyltransferase, EC 2.5.1.6
   L-Methionine + H2O + ATP → S-Adenosyl-L-methionine + Phosphate + PPi + H+  (cytosol)
   Genes: cdf:CD630_01300

6. DNA (cytosine-5-)-methyltransferase, EC 2.1.1.37
   DNA cytosine + S-Adenosyl-L-methionine ⇌ S-Adenosyl-homocysteine + DNA 5-methylcytosine + H+  (cytosol)
   Genes: kan:IMCC3317_00230 or rto:RTO_14860 or bgx:ESN35_06080 or dsw:QR90_05065 or aarg:Aargi30884_20100 or ral:Rumal_2514

7. S-Adenosyl-L-homocysteine homocysteinylribohydrolase, EC 3.2.2.9
   H2O + S-Adenosyl-homocysteine ⇌ S-Ribosylhomocysteine + Adenine  (cytosol)
   Genes: cdc:CD196_2447

8. 5'-methylthioadenosine nucleosidase, EC 3.2.2.16, 3.2.2.9
   H2O + 5-Methylthioadenosine ⇌ 5-Methylthio-D-ribose + Adenine  (cytosol)
   Genes: cdc:CD196_2447

9. S-(5-deoxy-D-ribos-5-yl)-L-homocysteine homocysteine-lyase[(4S)-4,5-dihydroxypentan-2,3-dione-forming], EC 4.4.1.21
   S-Ribosylhomocysteine → N-(3-Oxododecanoyl)homoserine lactone + Homocysteine  (cytosol)
   Genes: cdf:CD630_35980

10. ADENOSYLHOMOCYSTEINASE-RXN, EC 3.3.1.1
   H2O + S-Adenosyl-homocysteine ⇌ Homocysteine + Adenosine  (cytosol)
   Genes: prg:RB151_009590

11. Adenosylmethionine Decarboxylase, EC 4.1.1.50
   S-Adenosyl-L-methionine + H+ → CO2 + S-Adenosylmethioninamine  (cytosol)
   Genes: cdf:CD630_08890

12. Putrescine Aminopropyltransferase, EC 2.5.1.16
   S-Adenosylmethioninamine + Putrescine ⇌ 5-Methylthioadenosine + Spermidine + H+  (cytosol)
   Genes: cdf:CD630_08900

13. S-Adenosylmethioninamine:Spermidine 3-Aminopropyltransferase, EC 2.5.1.16, 2.5.1.22
   Spermine + H+ + 5-Methylthioadenosine ⇌ Spermidine + S-Adenosylmethioninamine  (cytosol)
   Genes: cdf:CD630_08900

14. 2-keto-4-methylthiobutyrate transamination, EC 2.6.1.5, 2.6.1.57
   4-methylthio 2-oxobutyrate + L-Glutamate ⇌ 2-Oxoglutarate + L-Methionine  (cytosol)
   Genes: cdc:CD196_2223 or mdv:C5Q96_00430

15. L-Cysteate:2-oxoglutarate aminotransferase, EC 2.6.1.1
   L-Cysteate + 2-Oxoglutarate ⇌ 3-Sulfopyruvate + L-Glutamate  (cytosol)
   Genes: pdc:CDIF630_03092 or cdf:CD630_13390 or cdf:CD630_01070

16. 3-Sulfino-L-Alanine:2-Oxoglutarate Aminotransferase, EC 2.6.1.1
   3-Sulfinoalanine + 2-Oxoglutarate ⇌ 3-Sulfinopyruvate + L-Glutamate  (cytosol)
   Genes: pdc:CDIF630_03092 or cdf:CD630_13390 or cdf:CD630_01070

17. L-Methionine methanethiol-lyase (deaminating), EC 4.4.1.11
   H2O + L-Methionine → MTTL + NH3 + 2-Oxobutyrate  (cytosol)
   Genes: cdc:CD196_3369 or cbi:CLJ_B0032 or cdf:CD630_35770

18. Serine Acetyltransferase, EC 2.3.1.30
   Acetyl-CoA + L-Serine ⇌ CoA + O-Acetyl-L-serine  (cytosol)
   Genes: cdf:CD630_15950 or bsym:CIT39_05030

19. Cysteine Synthase, EC 2.5.1.47, 2.5.1.65
   H2S + O-Acetyl-L-serine → Acetate + L-Cysteine  (cytosol)
   Genes: pfla:Pflav_073950 or cdf:CD630_16650 or cdf:CD630_15940

20. L-Cysteine Hydrogen-Sulfide-Lyase (Deaminating; Pyruvate-Forming), EC 4.1.99.1, 4.4.1.1, 4.4.1.28
   H2O + L-Cysteine → NH3 + Pyruvate + H+ + H2S  (cytosol)
   Genes: cdc:CD196_2575 or cdc:CD196_2817 or cdc:CD196_2537 or cdc:CD196_2330 or mvu:Metvu_0638 or cdc:CD196_1806 or fpe:Ferpe_0257 or cdc:CD196_3217

21. O-Acetyl-L-Homoserine:Hydrogen Sulfide S-(3-Amino-3-Carboxypropyl)Transferase, EC 2.5.1.49, 4.2.99.10
   H2S + O-Acetyl-L-homoserine → Acetate + Homocysteine  (cytosol)
   Genes: cdf:CD630_18250

22. L-Serine hydro-lyase (deaminating), EC 4.3.1.17
   L-Serine ⇌ Dehydroalanine + H2O  (cytosol)
   Genes: cdf:CD630_32220

23. Homoserine O-Succinyltransferase, EC 2.3.1.46
   Succinyl-CoA + L-Homoserine → O-Succinyl-L-homoserine + CoA  (cytosol)
   Genes: cdf:CD630_18260

24. Acetyl-CoA:L-homoserine O-acetyltransferase, EC 2.3.1.31
   Acetyl-CoA + L-Homoserine → O-Acetyl-L-homoserine + CoA  (cytosol)
   Genes: cdf:CD630_18260

25. 3-Sulfino-L-alanine 4-carboxy-lyase, EC 4.1.1.12
   3-Sulfinoalanine + H+ ⇌ Sulfur dioxide + L-Alanine  (cytosol)
   Genes: cdc:CD196_2360

26. 3-Mercaptolactate:NAD+ oxidoreductase, EC 1.1.1.27
   3-Mercaptolactate + NAD ⇌ NADH + H+ + Mercaptopyruvate  (cytosol)
   Genes: cdc:CD196_2027